Tryptophan metabolism in Lacticaseibacillus paracasei
Subsystem of Lactobacillus paracasei strain B3 (Tjmoutinho/Lactobacillus), a genome-scale metabolic model of Lacticaseibacillus paracasei. It holds 3 reactions and 2 genes.
The model file names no subsystems; reactions are grouped by the subsystem or pathway that their identifiers have in BiGG, VMH, KEGG or MetaCyc, so a group may be only a fragment of its pathway.

reaction | equation | compartment | EC | gene rule | PMID
rxn03366_c: rxn03366 | H2O + NADP + 5-(2'-Formylethyl)-4,6-dihydroxypicolinate <-> NADPH + 2 H+ + 5-(2'-Carboxyethyl)-4,6-dihydroxypicolinate | cytosol | 1.2.1.- | 1597_._134_._peg_._2150 | -
rxn03365_c: rxn03365 | H2O + NAD + 5-(2'-Formylethyl)-4,6-dihydroxypicolinate <-> NADH + 2 H+ + 5-(2'-Carboxyethyl)-4,6-dihydroxypicolinate | cytosol | 1.2.1.- | 1597_._134_._peg_._2150 | -
rxn01418_c: 2-oxoadipate dehydrogenase complex | NAD + CoA + H+ + 2-Oxoadipate <-> NADH + CO2 + Glutaryl-CoA | cytosol | 1.2.4.2, 1.8.1.4, 2.3.1.61 | 1597_._134_._peg_._1613 | -